One subsystem of Path2Models BMID000000142495, a genome-scale metabolic model of Bartonella australis (strain Aust/NH1): 11 reactions and 8 genes.
The model assigns no subsystems; reactions are grouped by the KEGG pathway of their KEGG reaction, so a group may be only a fragment of its pathway. Arrows are two-way because the pipeline did not curate directions.

- D-fructofuranose 1,6-bisphosphate(4-) <=> D-glyceraldehyde 3-phosphate + glycerone phosphate in the intracellular. D-fructose-1,6-bisphosphate D-glyceraldehyde-3-phosphate-lyase (glycerone-phosphate-forming) (EC 4.1.2.13), encoded by BAnh1_11530.
- sedoheptulose 7-phosphate(2-) + D-glyceraldehyde 3-phosphate <=> D-xylulose 5-phosphate(2-) + D-ribose 5-phosphate in the intracellular. Sedoheptulose-7-phosphate:D-glyceraldehyde-3-phosphate glycolaldehyde transferase (EC 2.2.1.1), encoded by BAnh1_11560.
- H(+) + AMP + 5-phosphoribosyl diphosphate <=> ATP + D-ribose 5-phosphate in the intracellular. ATP:D-ribose-5-phosphate diphosphotransferase (EC 2.7.6.1), encoded by BAnh1_08860.
- D-ribulose 5-phosphate(2-) <=> D-ribose 5-phosphate in the intracellular. D-ribose-5-phosphate aldose-ketose-isomerase (EC 5.3.1.20, 5.3.1.6), encoded by BAnh1_05610.
- alpha-D-ribose 1-phosphate(2-) <=> D-ribose 5-phosphate in the intracellular. D-Ribose 1,5-phosphomutase (EC 5.4.2.2, 5.4.2.7), encoded by BAnh1_10480.
- D-xylulose 5-phosphate(2-) <=> D-ribulose 5-phosphate(2-) in the intracellular. D-Ribulose-5-phosphate 3-epimerase (EC 5.1.3.1), encoded by BAnh1_07100.
- D-xylulose 5-phosphate(2-) + D-erythrose 4-phosphate(2-) <=> D-glyceraldehyde 3-phosphate + beta-D-fructofuranose 6-phosphate(2-) in the intracellular. D-Fructose 6-phosphate:D-glyceraldehyde-3-phosphate glycolaldehyde transferase (EC 2.2.1.1), encoded by BAnh1_11560.
- D-erythrose 4-phosphate(2-) + beta-D-fructofuranose 6-phosphate(2-) <=> sedoheptulose 7-phosphate(2-) + D-glyceraldehyde 3-phosphate in the intracellular. sedoheptulose-7-phosphate:D-glyceraldehyde-3-phosphate glyceronetransferase (EC 2.2.1.2), encoded by BAnh1_11810.
- H2O + D-fructofuranose 1,6-bisphosphate(4-) <=> beta-D-fructofuranose 6-phosphate(2-) + phosphate in the intracellular. D-Fructose-1,6-bisphosphate 1-phosphohydrolase (EC 3.1.3.11), encoded by BAnh1_07380.
- H(+) + D-fructofuranose 1,6-bisphosphate(4-) + ADP <=> ATP + beta-D-fructofuranose 6-phosphate(2-) in the intracellular. ATP:D-fructose-6-phosphate 1-phosphotransferase (EC 2.7.1.11), encoded by BAnh1_07380.
- H(+) + AMP + D-fructofuranose 1,6-bisphosphate(4-) <=> ADP + beta-D-fructofuranose 6-phosphate(2-) in the intracellular. ADP:D-fructose-6-phosphate 1-phosphotransferase (EC 2.7.1.146), encoded by BAnh1_07380.

Subsystem: Pentose phosphate pathway